Biosynthesis of cofactors - Leclercia pneumoniae (part 2 of 2)
KEGG pathway lpnu01240
Organism: Leclercia pneumoniae (Prokaryotes > Bacteria > Enterobacteria > Leclercia)
The steps and any description are KEGG's general ones. This genome's genes are matched to them by orthology.
Only part of this genome's gene assignments is listed here.

Pyridoxal phosphate biosynthesis, erythrose-4P => pyridoxal-P (module M00124, complete in this genome)
2) 4-Phospho-D-erythronate <=> 2-Oxo-3-hydroxy-4-phosphobutanoate. 4-Phospho-D-erythronate + NAD+ <=> 2-Oxo-3-hydroxy-4-phosphobutanoate + NADH + H+ (R04210, EC 1.1.1.290). Catalysed by erythronate-4-phosphate dehydrogenase: pdxB (KQ929_05830).
3) 2-Oxo-3-hydroxy-4-phosphobutanoate <=> O-Phospho-4-hydroxy-L-threonine. O-Phospho-4-hydroxy-L-threonine + 2-Oxoglutarate <=> 2-Oxo-3-hydroxy-4-phosphobutanoate + L-Glutamate (R05085, EC 2.6.1.52). Catalysed by phosphoserine aminotransferase: serC (KQ929_13520).
4) O-Phospho-4-hydroxy-L-threonine => 2-Amino-3-oxo-4-phosphonooxybutyrate. O-Phospho-4-hydroxy-L-threonine + NAD+ <=> 2-Amino-3-oxo-4-phosphonooxybutyrate + NADH + H+ (R05681, EC 1.1.1.262). Catalysed by 4-hydroxythreonine-4-phosphate dehydrogenase: pdxA (KQ929_17370).
5) 2-Amino-3-oxo-4-phosphonooxybutyrate => 3-Amino-2-oxopropyl phosphate. 2-Amino-3-oxo-4-phosphonooxybutyrate <=> 3-Amino-2-oxopropyl phosphate + CO2 (R07406, EC 1.1.1.262). Catalysed by 4-hydroxythreonine-4-phosphate dehydrogenase: pdxA.
6) 3-Amino-2-oxopropyl phosphate => Pyridoxine phosphate. 3-Amino-2-oxopropyl phosphate + 1-Deoxy-D-xylulose 5-phosphate <=> Pyridoxine phosphate + Orthophosphate + 2 H2O (R05838, EC 2.6.99.2). Catalysed by pyridoxine 5-phosphate synthase: pdxJ (KQ929_04960).
7) Pyridoxine phosphate => Pyridoxal phosphate. Pyridoxine phosphate + Oxygen <=> Hydrogen peroxide + Pyridoxal phosphate (R00278, EC 1.4.3.5). Catalysed by pyridoxamine 5'-phosphate oxidase: pdxH (KQ929_11170).

De novo pyrimidine biosynthesis, glutamine (+ PRPP) => UMP (module M00051, complete in this genome)
1) L-Glutamine => Carbamoyl phosphate. 2 ATP + L-Glutamine + HCO3- + H2O <=> 2 ADP + Orthophosphate + L-Glutamate + Carbamoyl phosphate (R00575, EC 6.3.5.5). Catalysed by carbamoyl-phosphate synthase large subunit: carB (KQ929_17415); carbamoyl-phosphate synthase small subunit: carA (KQ929_17420).
2) Carbamoyl phosphate => N-Carbamoyl-L-aspartate. Carbamoyl phosphate + L-Aspartate <=> Orthophosphate + N-Carbamoyl-L-aspartate (R01397, EC 2.1.3.2). Catalysed by aspartate carbamoyltransferase catalytic subunit: pyrB (KQ929_18250); aspartate carbamoyltransferase regulatory subunit: pyrI (KQ929_18255).
3) N-Carbamoyl-L-aspartate => (S)-Dihydroorotate. (S)-Dihydroorotate + H2O <=> N-Carbamoyl-L-aspartate (R01993, EC 3.5.2.3). Catalysed by dihydroorotase: pyrC (KQ929_12685).
4) (S)-Dihydroorotate => Orotate. (S)-Dihydroorotate + Quinone <=> Orotate + Hydroquinone (R01868, EC 1.3.5.2). Catalysed by dihydroorotate dehydrogenase: pyrD (KQ929_13215).
5) Orotate + 5-Phospho-alpha-D-ribose 1-diphosphate => Orotidine 5'-phosphate. Orotidine 5'-phosphate + Diphosphate <=> Orotate + 5-Phospho-alpha-D-ribose 1-diphosphate (R01870, EC 2.4.2.10). Catalysed by orotate phosphoribosyltransferase: pyrE (KQ929_20075).
6) Orotidine 5'-phosphate => UMP. Orotidine 5'-phosphate <=> UMP + CO2 (R00965, EC 4.1.1.23). Catalysed by orotidine-5'-phosphate decarboxylase: pyrF (KQ929_08965).

Pyrimidine ribonucleotide biosynthesis, UMP => UDP/UTP,CDP/CTP (module M00052, complete in this genome)
1) UMP <=> UDP. ATP + UMP <=> ADP + UDP (R00158, EC 2.7.4.22). Catalysed by uridylate kinase: pyrH (KQ929_16825).
2) UDP <=> UTP. ATP + UDP <=> ADP + UTP (R00156, EC 2.7.4.6). Catalysed by nucleoside-diphosphate kinase: ndk (KQ929_05160).
3) UTP => CTP. ATP + UTP + Ammonia <=> ADP + Orthophosphate + CTP (R00571, EC 6.3.4.2). Catalysed by CTP synthase: pyrG (KQ929_03950). Alternatively: ATP + UTP + L-Glutamine + H2O <=> ADP + Orthophosphate + CTP + L-Glutamate (R00573, EC 6.3.4.2). Catalysed by CTP synthase: pyrG.
4) CTP <=> CDP. ATP + CDP <=> ADP + CTP (R00570, EC 2.7.4.6). Catalysed by nucleoside-diphosphate kinase: ndk.

Coenzyme A biosynthesis, pantothenate => CoA (module M00120, complete in this genome)
1) Pantothenate => D-4'-Phosphopantothenate. ATP + Pantothenate <=> ADP + D-4'-Phosphopantothenate (R03018, EC 2.7.1.33). Catalysed by type I pantothenate kinase: coaA (KQ929_19620).
2) D-4'-Phosphopantothenate => (R)-4'-Phosphopantothenoyl-L-cysteine. CTP + D-4'-Phosphopantothenate + L-Cysteine <=> CMP + Diphosphate + (R)-4'-Phosphopantothenoyl-L-cysteine (R04231, EC 6.3.2.5). Catalysed by phosphopantothenoylcysteine decarboxylase / phosphopantothenate---cysteine ligase: coaBC (KQ929_20060).
3) (R)-4'-Phosphopantothenoyl-L-cysteine => Pantetheine 4'-phosphate. (R)-4'-Phosphopantothenoyl-L-cysteine <=> Pantetheine 4'-phosphate + CO2 (R03269, EC 4.1.1.36). Catalysed by phosphopantothenoylcysteine decarboxylase / phosphopantothenate---cysteine ligase: coaBC.
4) Pantetheine 4'-phosphate => Dephospho-CoA. ATP + Pantetheine 4'-phosphate <=> Diphosphate + Dephospho-CoA (R03035, EC 2.7.7.3). Catalysed by pantetheine-phosphate adenylyltransferase: coaD (KQ929_20035).
5) Dephospho-CoA => CoA. ATP + Dephospho-CoA <=> ADP + CoA (R00130, EC 2.7.1.24). Catalysed by dephospho-CoA kinase: coaE (KQ929_17125).

Biotin biosynthesis, pimeloyl-ACP/CoA => biotin (module M00123, complete in this genome)
1) Pimeloyl-[acyl-carrier protein] => 8-Amino-7-oxononanoate. Pimeloyl-[acyl-carrier protein] + L-Alanine <=> 8-Amino-7-oxononanoate + Acyl-carrier protein + CO2 (R10124, EC 2.3.1.47). Catalysed by 8-amino-7-oxononanoate synthase: bioF (KQ929_14380).
2) New starting compound: Pimeloyl-CoA => 8-Amino-7-oxononanoate. Pimeloyl-CoA + L-Alanine <=> 8-Amino-7-oxononanoate + CoA + CO2 (R03210, EC 2.3.1.47). Catalysed by 8-amino-7-oxononanoate synthase: bioF.
3) 8-Amino-7-oxononanoate => 7,8-Diaminononanoate. S-Adenosyl-L-methionine + 8-Amino-7-oxononanoate <=> S-Adenosyl-4-methylthio-2-oxobutanoate + 7,8-Diaminononanoate (R03231, EC 2.6.1.62). Catalysed by adenosylmethionine---8-amino-7-oxononanoate aminotransferase: bioA (KQ929_14390).
4) 7,8-Diaminononanoate => Dethiobiotin. ATP + 7,8-Diaminononanoate + CO2 <=> ADP + Orthophosphate + Dethiobiotin (R03182, EC 6.3.3.3). Catalysed by dethiobiotin synthetase: bioD (KQ929_10805), bioD (KQ929_14370).
5) Dethiobiotin => Biotin. Dethiobiotin + Sulfur donor + 2 S-Adenosyl-L-methionine + 2 e- + 2 H+ <=> Biotin + 2 L-Methionine + 2 5'-Deoxyadenosine (R01078, EC 2.8.1.6). Catalysed by biotin synthase: bioB (KQ929_14385).

Molybdenum cofactor biosynthesis, GTP => molybdenum cofactor (module M00880, complete in this genome)
1) GTP => (8S)-3',8-Cyclo-7,8-dihydroguanosine 5'-triphosphate. GTP + S-Adenosyl-L-methionine + Reduced acceptor <=> (8S)-3',8-Cyclo-7,8-dihydroguanosine 5'-triphosphate + 5'-Deoxyadenosine + L-Methionine + Acceptor (R09394, EC 4.1.99.22). Catalysed by GTP 3',8-cyclase: moaA (KQ929_14350).
2) (8S)-3',8-Cyclo-7,8-dihydroguanosine 5'-triphosphate => Precursor Z. (8S)-3',8-Cyclo-7,8-dihydroguanosine 5'-triphosphate + H2O <=> Precursor Z + Diphosphate (R11372, EC 4.6.1.17). Catalysed by cyclic pyranopterin monophosphate synthase: moaC (KQ929_14340).
3) Precursor Z => Molybdopterin. Precursor Z + 2 Thiocarboxy-[sulfur-carrier protein] <=> Molybdopterin + 2 Sulfur-carrier protein (R09395, EC 2.8.1.12). Catalysed by molybdopterin synthase catalytic subunit: moaE (KQ929_14330).
4) Molybdopterin => Adenylated molybdopterin. ATP + Molybdopterin <=> Diphosphate + Adenylated molybdopterin (R09726, EC 2.7.7.75). Catalysed by molybdopterin adenylyltransferase: moaB (KQ929_14345); molybdopterin adenylyltransferase: mog (KQ929_17505).
5) Adenylated molybdopterin => Molybdoenzyme molybdenum cofactor. Adenylated molybdopterin + Molybdate <=> Molybdoenzyme molybdenum cofactor + AMP + H2O (R09735, EC 2.10.1.1). Catalysed by molybdopterin molybdotransferase: moeA (KQ929_14050).

Adenine ribonucleotide biosynthesis, IMP => ADP,ATP (module M00049, complete in this genome)
1) IMP => N6-(1,2-Dicarboxyethyl)-AMP. GTP + IMP + L-Aspartate <=> GDP + Orthophosphate + N6-(1,2-Dicarboxyethyl)-AMP (R01135, EC 6.3.4.4). Catalysed by adenylosuccinate synthase: KQ929_18620.
2) N6-(1,2-Dicarboxyethyl)-AMP => AMP. N6-(1,2-Dicarboxyethyl)-AMP <=> Fumarate + AMP (R01083, EC 4.3.2.2). Catalysed by adenylosuccinate lyase: purB (KQ929_12285).
3) AMP => ADP. ATP + AMP <=> 2 ADP (R00127, EC 2.7.4.3). Catalysed by adenylate kinase: adk (KQ929_15700).
4) ADP => ATP. ATP + NDP <=> ADP + Nucleoside triphosphate (R00331, EC 2.7.4.6). Catalysed by nucleoside-diphosphate kinase: ndk.

Pantothenate biosynthesis, valine/L-aspartate => pantothenate (module M00119, complete in this genome)
1) L-Valine <=> 3-Methyl-2-oxobutanoic acid. Reaction R01214.
2) 3-Methyl-2-oxobutanoic acid => 2-Dehydropantoate. 5,10-Methylenetetrahydrofolate + 3-Methyl-2-oxobutanoic acid + H2O <=> Tetrahydrofolate + 2-Dehydropantoate (R01226, EC 2.1.2.11). Catalysed by 3-methyl-2-oxobutanoate hydroxymethyltransferase: panB (KQ929_16965).
3) 2-Dehydropantoate => (R)-Pantoate. (R)-Pantoate + NADP+ <=> 2-Dehydropantoate + NADPH + H+ (R02472, EC 1.1.1.169). Catalysed by 2-dehydropantoate 2-reductase: panE (KQ929_16010).
4) New starting compound: L-Aspartate => beta-Alanine. L-Aspartate <=> beta-Alanine + CO2 (R00489, EC 4.1.1.11). Catalysed by aspartate 1-decarboxylase: panD (KQ929_16975).
5) (R)-Pantoate + beta-Alanine => Pantothenate. ATP + (R)-Pantoate + beta-Alanine <=> AMP + Diphosphate + Pantothenate (R02473, EC 6.3.2.1). Catalysed by pantoate--beta-alanine ligase: panC (KQ929_16970).

Lipoic acid biosynthesis, plants and bacteria, octanoyl-ACP => dihydrolipoyl-E2/H (module M00881, complete in this genome)
1) Octanoyl-[acp] => [Lipoyl-carrier protein E2]-N6-octanoyl-L-lysine. Octanoyl-[acp] + Lipoyl-carrier protein E2 <=> [Lipoyl-carrier protein E2]-N6-octanoyl-L-lysine + Acyl-carrier protein (R12427, EC 2.3.1.181). Catalysed by lipoyl(octanoyl) transferase: lipB (KQ929_14960).
2) [Lipoyl-carrier protein E2]-N6-octanoyl-L-lysine => Enzyme N6-(dihydrolipoyl)lysine. [Lipoyl-carrier protein E2]-N6-octanoyl-L-lysine + [Fe-S] cluster scaffold protein carrying a [4Fe-4S]2+ cluster + 2 S-Adenosyl-L-methionine + 2 Reduced [2Fe-2S] ferredoxin + 8 H+ <=> Enzyme N6-(dihydrolipoyl)lysine + [Fe-S] cluster scaffold protein + 2 Hydrogen sulfide + 4 Fe2+ + 2 L-Methionine + 2 5'-Deoxyadenosine + 2 Oxidized [2Fe-2S] ferredoxin (R12423, EC 2.8.1.8). Catalysed by lipoyl synthase: lipA (KQ929_14970).
3) From the substrate of step 1: Octanoyl-[acp] => [Glycine cleavage system H]-N6-octanoyl-L-lysine. Octanoyl-[acp] + Glycine cleavage system H <=> [Glycine cleavage system H]-N6-octanoyl-L-lysine + Acyl-carrier protein (R12428, EC 2.3.1.181). Catalysed by lipoyl(octanoyl) transferase: lipB.
4) [Glycine cleavage system H]-N6-octanoyl-L-lysine => Dihydrolipoylprotein. [Glycine cleavage system H]-N6-octanoyl-L-lysine + [Fe-S] cluster scaffold protein carrying a [4Fe-4S]2+ cluster + 2 S-Adenosyl-L-methionine + 2 Reduced [2Fe-2S] ferredoxin + 8 H+ <=> Dihydrolipoylprotein + [Fe-S] cluster scaffold protein + 2 Hydrogen sulfide + 4 Fe2+ + 2 L-Methionine + 2 5'-Deoxyadenosine + 2 Oxidized [2Fe-2S] ferredoxin (R12424, EC 2.8.1.8). Catalysed by lipoyl synthase: lipA.

Glutathione biosynthesis, glutamate => glutathione (module M00118, complete in this genome)
1) L-Glutamate => gamma-L-Glutamyl-L-cysteine. ATP + L-Glutamate + L-Cysteine <=> ADP + Orthophosphate + gamma-L-Glutamyl-L-cysteine (R00894, EC 6.3.2.2). Catalysed by glutamate---cysteine ligase: gshA (KQ929_04365).
2) gamma-L-Glutamyl-L-cysteine => Glutathione. ATP + gamma-L-Glutamyl-L-cysteine + Glycine <=> ADP + Orthophosphate + Glutathione (R00497, EC 6.3.2.3). Catalysed by glutathione synthase: gshB (KQ929_03200).

Cobalamin biosynthesis, cobyrinate a,c-diamide => cobalamin (module M00122, partly present)
1) Cob(II)yrinate a,c diamide => Adenosyl cobyrinate a,c diamide. 2 ATP + 2 Cob(II)yrinate a,c diamide + [Reduced NADPH---hemoprotein reductase] <=> 2 Triphosphate + 2 Adenosyl cobyrinate a,c diamide + [Oxidized NADPH---hemoprotein reductase] (R12184, EC 2.5.1.17). Catalysed by cob(I)alamin adenosyltransferase: cobO (KQ929_08900).
2) Adenosyl cobyrinate a,c diamide => Adenosyl cobyrinate hexaamide. Reaction R05225.
3) Adenosyl cobyrinate hexaamide => Adenosyl cobinamide. Reaction R07302.
4) Adenosyl cobinamide => Adenosyl cobinamide phosphate. Adenosyl cobinamide + ATP <=> Adenosyl cobinamide phosphate + ADP (R05221, EC 2.7.1.156). Catalysed by adenosylcobinamide kinase / adenosylcobinamide-phosphate guanylyltransferase: cobU (KQ929_03060). Alternatively: Adenosyl cobinamide + GTP <=> Adenosyl cobinamide phosphate + GDP (R06558, EC 2.7.1.156). Catalysed by adenosylcobinamide kinase / adenosylcobinamide-phosphate guanylyltransferase: cobU.
5) Adenosyl cobinamide phosphate => Adenosine-GDP-cobinamide. Adenosyl cobinamide phosphate + GTP <=> Adenosine-GDP-cobinamide + Diphosphate (R05222, EC 2.7.7.62). Catalysed by adenosylcobinamide kinase / adenosylcobinamide-phosphate guanylyltransferase: cobU.
6) New starting compound: Dimethylbenzimidazole => N1-(5-Phospho-alpha-D-ribosyl)-5,6-dimethylbenzimidazole. Nicotinate D-ribonucleotide + Dimethylbenzimidazole <=> Nicotinate + N1-(5-Phospho-alpha-D-ribosyl)-5,6-dimethylbenzimidazole + H+ (R04148, EC 2.4.2.21). Catalysed by nicotinate-nucleotide--dimethylbenzimidazole phosphoribosyltransferase: cobT (KQ929_03075).
7) N1-(5-Phospho-alpha-D-ribosyl)-5,6-dimethylbenzimidazole => alpha-Ribazole. Reaction R04594.
8) Adenosine-GDP-cobinamide + alpha-Ribazole => Cobamide coenzyme. Cobamide coenzyme + GMP <=> Adenosine-GDP-cobinamide + alpha-Ribazole (R05223, EC 2.7.8.26). Catalysed by adenosylcobinamide-GDP ribazoletransferase: cobS (KQ929_03065).

Further reactions
* Coproporphyrin III => Fe-coproporphyrin III. Fe-coproporphyrin III + 2 H+ <=> Coproporphyrin III + Fe2+ (R11329, EC 4.99.1.9). Catalysed by protoporphyrin/coproporphyrin ferrochelatase: hemH.
* D-Fructose 6-phosphate => D-Mannose 6-phosphate. D-Mannose 6-phosphate <=> D-Fructose 6-phosphate (R00772, EC 5.3.1.8). Catalysed by mannose-6-phosphate isomerase: manA (KQ929_11045).
* D-Glucose 1-phosphate => UDP-glucose. UTP + D-Glucose 1-phosphate <=> Diphosphate + UDP-glucose (R00289, EC 2.7.7.9). Catalysed by UTP--glucose-1-phosphate uridylyltransferase: galF (KQ929_06960), galU (KQ929_08650).
* UDP-glucose => UDP-glucuronate. UDP-glucose + H2O + 2 NAD+ <=> UDP-glucuronate + 2 NADH + 2 H+ (R00286, EC 1.1.1.22). Catalysed by UDPglucose 6-dehydrogenase: ugd (KQ929_07000).
* Thiamin monophosphate => Thiamine. Thiamin monophosphate + H2O <=> Thiamine + Orthophosphate (R02135, EC 3.1.3.1). Catalysed by alkaline phosphatase: phoA.
* 3-Aminopropanal => beta-Alanine. 3-Aminopropanal + NAD+ + H2O <=> beta-Alanine + NADH + H+ (R00904, EC 1.2.1.3). Catalysed by aldehyde dehydrogenase (NAD+): KQ929_17995.
* 8-Amino-7-(carboxyamino)nonanoate => Dethiobiotin. 8-Amino-7-(carboxyamino)nonanoate + ATP <=> Dethiobiotin + ADP + Orthophosphate (R12934, EC 6.3.3.3). Catalysed by dethiobiotin synthetase: bioD.
* 5,10-Methylenetetrahydrofolate <=> 5,10-Methenyltetrahydrofolate. 5,10-Methylenetetrahydrofolate + NADP+ <=> 5,10-Methenyltetrahydrofolate + NADPH (R01220, EC 1.5.1.5). Catalysed by methylenetetrahydrofolate dehydrogenase (NADP+) / methenyltetrahydrofolate cyclohydrolase: folD (KQ929_15550).
* 5,10-Methenyltetrahydrofolate <=> 10-Formyltetrahydrofolate. 5,10-Methenyltetrahydrofolate + H2O <=> 10-Formyltetrahydrofolate + H+ (R01655, EC 3.5.4.9). Catalysed by methylenetetrahydrofolate dehydrogenase (NADP+) / methenyltetrahydrofolate cyclohydrolase: folD.
* Chorismate => 4-Amino-4-deoxychorismate. Chorismate + L-Glutamine <=> 4-Amino-4-deoxychorismate + L-Glutamate (R01716, EC 2.6.1.85). Catalysed by para-aminobenzoate synthetase component II: pabA (KQ929_01285); para-aminobenzoate synthetase component I: pabB (KQ929_08065).
* 4-Amino-4-deoxychorismate => 4-Aminobenzoate. 4-Amino-4-deoxychorismate <=> 4-Aminobenzoate + Pyruvate (R05553, EC 4.1.3.38). Catalysed by 4-amino-4-deoxychorismate lyase: pabC (KQ929_12510).
* Phylloquinone => Phylloquinol. Phylloquinone + NADH + H+ <=> Phylloquinol + NAD+ (R03816, EC 1.6.5.2). Catalysed by NAD(P)H dehydrogenase (quinone): wrbA (KQ929_12940).
* Heme => Heme O. Heme + H2O + trans,trans-Farnesyl diphosphate <=> Heme O + Diphosphate (R07411, EC 2.5.1.141). Catalysed by heme o synthase: cyoE (KQ929_15985).
* GTP => 7,8-Dihydroneopterin 3'-triphosphate. GTP + H2O <=> 7,8-Dihydroneopterin 3'-triphosphate + Formate (R00424, EC 3.5.4.16). Catalysed by GTP cyclohydrolase IA: folE.
* 7,8-Dihydroneopterin 3'-triphosphate => 6-Pyruvoyltetrahydropterin. 7,8-Dihydroneopterin 3'-triphosphate <=> 6-Pyruvoyltetrahydropterin + Triphosphate (R04286, EC 4.2.3.12). Catalysed by 6-pyruvoyltetrahydropterin/6-carboxytetrahydropterin synthase: queD (KQ929_03970).
* 4-Methyl-5-(2-phosphooxyethyl)thiazole + 4-Amino-5-hydroxymethyl-2-methylpyrimidine diphosphate => Thiamin monophosphate. 4-Amino-5-hydroxymethyl-2-methylpyrimidine diphosphate + 4-Methyl-5-(2-phosphooxyethyl)thiazole <=> Diphosphate + Thiamin monophosphate (R03223, EC 2.5.1.3). Catalysed by thiamine-phosphate pyrophosphorylase: thiE.
* Menaquinone => Menaquinol. Menaquinone + H+ + NADH <=> Menaquinol + NAD+ (R02964, EC 1.6.5.2). Catalysed by NAD(P)H dehydrogenase (quinone): wrbA.
* NAD+ => NADP+. ATP + NAD+ <=> ADP + NADP+ (R00104, EC 2.7.1.23). Catalysed by NAD+ kinase: nadK (KQ929_04700).
* Dihydrofolate <=> Folate. Dihydrofolate + NAD+ <=> Folate + NADH + H+ (R02235, EC 1.5.1.3). Catalysed by dihydrofolate reductase: folA.
* Folate => Tetrahydrofolate. Tetrahydrofolate + 2 NAD+ <=> Folate + 2 NADH + 2 H+ (R00937, EC 1.5.1.3). Catalysed by dihydrofolate reductase: folA.
* Tetrahydrofolate <=> THF-L-glutamate. ATP + Tetrahydrofolate + L-Glutamate <=> ADP + Orthophosphate + THF-L-glutamate (R00942, EC 6.3.2.17). Catalysed by dihydrofolate synthase / folylpolyglutamate synthase: folC.
* Folate => Tetrahydrofolate. Tetrahydrofolate + 2 NADP+ <=> Folate + 2 NADPH + 2 H+ (R00940, EC 1.5.1.3). Catalysed by dihydrofolate reductase: folA.
* Dihydrofolate <=> Folate. Dihydrofolate + NADP+ <=> Folate + NADPH + H+ (R02236, EC 1.5.1.3). Catalysed by dihydrofolate reductase: folA.
* 4-Amino-5-hydroxymethyl-2-methylpyrimidine => 4-Amino-2-methyl-5-(phosphooxymethyl)pyrimidine. ATP + 4-Amino-5-hydroxymethyl-2-methylpyrimidine <=> ADP + 4-Amino-2-methyl-5-(phosphooxymethyl)pyrimidine (R03471, EC 2.7.1.49). Catalysed by hydroxymethylpyrimidine/phosphomethylpyrimidine kinase: thiD.
* 5-(2-Hydroxyethyl)-4-methylthiazole => 4-Methyl-5-(2-phosphooxyethyl)thiazole. ATP + 5-(2-Hydroxyethyl)-4-methylthiazole <=> ADP + 4-Methyl-5-(2-phosphooxyethyl)thiazole (R04448, EC 2.7.1.50). Catalysed by hydroxyethylthiazole kinase: thiM (KQ929_06710).
* Enzyme N6-(dihydrolipoyl)lysine <=> Enzyme N6-(lipoyl)lysine. Enzyme N6-(dihydrolipoyl)lysine + NAD+ <=> Enzyme N6-(lipoyl)lysine + NADH + H+ (R07618, EC 1.8.1.4). Catalysed by dihydrolipoyl dehydrogenase: lpdA (KQ929_17055).
* Pyridoxal <=> Pyridoxal phosphate. ATP + Pyridoxal <=> ADP + Pyridoxal phosphate (R00174, EC 2.7.1.35). Catalysed by pyridoxine kinase: pdxK (KQ929_05495), pdxY (KQ929_11160).
* L-Methionine => S-Adenosyl-L-methionine. Orthophosphate + Diphosphate + S-Adenosyl-L-methionine <=> ATP + L-Methionine + H2O (R00177, EC 2.5.1.6). Catalysed by S-adenosylmethionine synthetase: metK (KQ929_03225).
* Nicotinamide => Nicotinate. Nicotinamide + H2O <=> Nicotinate + Ammonia (R01268, EC 3.5.1.19). Catalysed by nicotinamidase/pyrazinamidase: pncA (KQ929_11845).
* Nicotinate => Nicotinate D-ribonucleotide. Nicotinate D-ribonucleotide + Diphosphate + ADP + Orthophosphate <=> Nicotinate + 5-Phospho-alpha-D-ribose 1-diphosphate + ATP + H2O + H+ (R01724, EC 6.3.4.21). Catalysed by nicotinate phosphoribosyltransferase: pncB (KQ929_13405).
* Cob(I)alamin => Cobamide coenzyme. ATP + Cob(I)alamin <=> Triphosphate + Cobamide coenzyme (R01492, EC 2.5.1.17). Catalysed by cob(I)alamin adenosyltransferase: cobO.
* Pyridoxine <=> Pyridoxine phosphate. ATP + Pyridoxine <=> ADP + Pyridoxine phosphate (R01909, EC 2.7.1.35). Catalysed by pyridoxine kinase: pdxK, pdxY.
* Octanoic acid => [Lipoyl-carrier protein E2]-N6-octanoyl-L-lysine. ATP + Octanoic acid + Lipoyl-carrier protein E2 <=> [Lipoyl-carrier protein E2]-N6-octanoyl-L-lysine + AMP + Diphosphate (R12429, EC 6.3.1.20). Catalysed by lipoate---protein ligase: lplA (KQ929_17645).
* 7,8-Dihydrobiopterin => Tetrahydrobiopterin. Tetrahydrobiopterin + NADP+ <=> 7,8-Dihydrobiopterin + NADPH + H+ (R11765, EC 1.5.1.3). Catalysed by dihydrofolate reductase: folA.
* THF-polyglutamate <=> THF-polyglutamate. ATP + THF-polyglutamate(n) + L-Glutamate <=> ADP + Orthophosphate + THF-polyglutamate(n+1) (R04241, EC 6.3.2.17). Catalysed by dihydrofolate synthase / folylpolyglutamate synthase: folC.

Modules complete in this genome
* Riboflavin biosynthesis, plants and bacteria, GTP => riboflavin/FMN/FAD (M00125)
* Tetrahydrofolate biosynthesis, GTP => THF (M00126)
* Thiamine biosynthesis, prokaryotes, AIR (+ DXP/tyrosine) => TMP/TPP (M00127)
* Adenine ribonucleotide biosynthesis, IMP => ADP,ATP (M00049)
* De novo pyrimidine biosynthesis, glutamine (+ PRPP) => UMP (M00051)
* Pyrimidine ribonucleotide biosynthesis, UMP => UDP/UTP,CDP/CTP (M00052)
* NAD biosynthesis, aspartate => quinolinate => NAD (M00115)
* Menaquinone biosynthesis, chorismate (+ polyprenyl-PP) => menaquinol (M00116)
* Ubiquinone biosynthesis, prokaryotes, chorismate (+ polyprenyl-PP) => ubiquinol (M00117)
* Glutathione biosynthesis, glutamate => glutathione (M00118)
* Pantothenate biosynthesis, valine/L-aspartate => pantothenate (M00119)
* Coenzyme A biosynthesis, pantothenate => CoA (M00120)
* Heme biosynthesis, plants and bacteria, glutamate => heme (M00121)
* Biotin biosynthesis, pimeloyl-ACP/CoA => biotin (M00123)
* Pyridoxal phosphate biosynthesis, erythrose-4P => pyridoxal-P (M00124)
* Pimeloyl-ACP biosynthesis, BioC-BioH pathway, malonyl-ACP => pimeloyl-ACP (M00572)
* Siroheme biosynthesis, glutamyl-tRNA => siroheme (M00846)
* Lipoic acid biosynthesis, plants and bacteria, octanoyl-ACP => dihydrolipoyl-E2/H (M00881)
* Molybdenum cofactor biosynthesis, GTP => molybdenum cofactor (M00880)
